Purine metabolism - Oryza sativa japonica (Japanese rice) (RAPDB)
KEGG pathway dosa00230
Organism: Oryza sativa japonica (Japanese rice) (RAPDB) (Eukaryotes > Plants > Monocots > Grass family)
Genes are placed on KEGG's reference pathway by orthology. The organism may not use every step.
Class: Metabolism > Nucleotide metabolism

De novo purine biosynthesis, PRPP + glutamine => IMP (module M00048, complete in this genome)
(1) 5-Phospho-alpha-D-ribose 1-diphosphate + L-Glutamine => 5-Phosphoribosylamine. 5-Phosphoribosylamine + Diphosphate + L-Glutamate <=> L-Glutamine + 5-Phospho-alpha-D-ribose 1-diphosphate + H2O (R01072, EC 2.4.2.14). Catalysed by amidophosphoribosyltransferase: (RAP-DB) Os05g0430800 (Os05g0430800).
(2) 5-Phosphoribosylamine => 5'-Phosphoribosylglycinamide. ATP + 5-Phosphoribosylamine + Glycine <=> ADP + Orthophosphate + 5'-Phosphoribosylglycinamide (R04144, EC 6.3.4.13). Catalysed by phosphoribosylamine---glycine ligase: (RAP-DB) Os08g0191200 (Os08g0191200), (RAP-DB) Os12g0197100 (Os12g0197100).
(3) 5'-Phosphoribosylglycinamide => 5'-Phosphoribosyl-N-formylglycinamide. 10-Formyltetrahydrofolate + 5'-Phosphoribosylglycinamide <=> Tetrahydrofolate + 5'-Phosphoribosyl-N-formylglycinamide (R04325, EC 2.1.2.2). Catalysed by phosphoribosylglycinamide formyltransferase: (RAP-DB) Os05g0270800 (Os05g0270800), (RAP-DB) Os08g0500900 (Os08g0500900).
(4) 5'-Phosphoribosyl-N-formylglycinamide => 2-(Formamido)-N1-(5'-phosphoribosyl)acetamidine. ATP + 5'-Phosphoribosyl-N-formylglycinamide + L-Glutamine + H2O <=> ADP + Orthophosphate + 2-(Formamido)-N1-(5'-phosphoribosyl)acetamidine + L-Glutamate (R04463, EC 6.3.5.3). Catalysed by phosphoribosylformylglycinamidine synthase: (RAP-DB) Os01g0888500 (Os01g0888500).
(5) 2-(Formamido)-N1-(5'-phosphoribosyl)acetamidine => Aminoimidazole ribotide. ATP + 2-(Formamido)-N1-(5'-phosphoribosyl)acetamidine <=> ADP + Orthophosphate + Aminoimidazole ribotide (R04208, EC 6.3.3.1). Catalysed by phosphoribosylformylglycinamidine cyclo-ligase: (RAP-DB) Os03g0831500 (Os03g0831500).
(6) Aminoimidazole ribotide => 5-Carboxyamino-1-(5-phospho-D-ribosyl)imidazole. Reaction R07404. No gene is listed for this step.
(7) 5-Carboxyamino-1-(5-phospho-D-ribosyl)imidazole <=> 1-(5-Phospho-D-ribosyl)-5-amino-4-imidazolecarboxylate. Reaction R07405. No gene is listed for this step.
  Alternative to steps 6-7: Aminoimidazole ribotide <=> 1-(5-Phospho-D-ribosyl)-5-amino-4-imidazolecarboxylate. 1-(5-Phospho-D-ribosyl)-5-amino-4-imidazolecarboxylate <=> Aminoimidazole ribotide + CO2 (R04209, EC 4.1.1.21). Catalysed by phosphoribosylaminoimidazole carboxylase: (RAP-DB) Os01g0199900 (Os01g0199900).
(8) 1-(5-Phospho-D-ribosyl)-5-amino-4-imidazolecarboxylate <=> 1-(5'-Phosphoribosyl)-5-amino-4-(N-succinocarboxamide)-imidazole. ATP + 1-(5-Phospho-D-ribosyl)-5-amino-4-imidazolecarboxylate + L-Aspartate <=> ADP + Orthophosphate + 1-(5'-Phosphoribosyl)-5-amino-4-(N-succinocarboxamide)-imidazole (R04591, EC 6.3.2.6). Catalysed by phosphoribosylaminoimidazole-succinocarboxamide synthase: (RAP-DB) Os09g0467100 (Os09g0467100).
(9) 1-(5'-Phosphoribosyl)-5-amino-4-(N-succinocarboxamide)-imidazole <=> 1-(5'-Phosphoribosyl)-5-amino-4-imidazolecarboxamide. 1-(5'-Phosphoribosyl)-5-amino-4-(N-succinocarboxamide)-imidazole <=> Fumarate + 1-(5'-Phosphoribosyl)-5-amino-4-imidazolecarboxamide (R04559, EC 4.3.2.2). Catalysed by adenylosuccinate lyase: (RAP-DB) Os03g0313600 (Os03g0313600).
(10) 1-(5'-Phosphoribosyl)-5-amino-4-imidazolecarboxamide => 1-(5'-Phosphoribosyl)-5-formamido-4-imidazolecarboxamide. 10-Formyltetrahydrofolate + 1-(5'-Phosphoribosyl)-5-amino-4-imidazolecarboxamide <=> Tetrahydrofolate + 1-(5'-Phosphoribosyl)-5-formamido-4-imidazolecarboxamide (R04560, EC 2.1.2.3). Catalysed by phosphoribosylaminoimidazolecarboxamide formyltransferase / IMP cyclohydrolase: (RAP-DB) Os08g0206600 (Os08g0206600).
(11) 1-(5'-Phosphoribosyl)-5-formamido-4-imidazolecarboxamide <=> IMP. IMP + H2O <=> 1-(5'-Phosphoribosyl)-5-formamido-4-imidazolecarboxamide (R01127, EC 3.5.4.10). Catalysed by phosphoribosylaminoimidazolecarboxamide formyltransferase / IMP cyclohydrolase: (RAP-DB) Os08g0206600.

Adenine ribonucleotide biosynthesis, IMP => ADP,ATP (module M00049, complete in this genome)
(1) IMP => N6-(1,2-Dicarboxyethyl)-AMP. GTP + IMP + L-Aspartate <=> GDP + Orthophosphate + N6-(1,2-Dicarboxyethyl)-AMP (R01135, EC 6.3.4.4). Catalysed by adenylosuccinate synthase: (RAP-DB) Os03g0174500 (Os03g0174500), (RAP-DB) Os03g0699300 (Os03g0699300).
(2) N6-(1,2-Dicarboxyethyl)-AMP => AMP. N6-(1,2-Dicarboxyethyl)-AMP <=> Fumarate + AMP (R01083, EC 4.3.2.2). Catalysed by adenylosuccinate lyase: (RAP-DB) Os03g0313600.
(3) AMP <=> ADP. ATP + AMP <=> 2 ADP (R00127, EC 2.7.4.3). Catalysed by adenylate kinase: (RAP-DB) Os03g0130400 (Os03g0130400), (RAP-DB) Os08g0109300 (Os08g0109300), (RAP-DB) Os08g0118900 (Os08g0118900), (RAP-DB) Os08g0288200 (Os08g0288200), (RAP-DB) Os11g0312400 (Os11g0312400), (RAP-DB) Os12g0236400 (Os12g0236400); adenylate kinase: (RAP-DB) Os07g0412400 (Os07g0412400).
(4) ADP <=> ATP. ATP + NDP <=> ADP + Nucleoside triphosphate (R00331, EC 2.7.4.6). Catalysed by nucleoside-diphosphate kinase: Os05g0595400, Os07g0492000, Os10g0563700, Os12g0548300.

Guanine ribonucleotide biosynthesis, IMP => GDP,GTP (module M00050, complete in this genome)
(1) IMP => Xanthosine 5'-phosphate. IMP + NAD+ + H2O <=> Xanthosine 5'-phosphate + NADH + H+ (R01130, EC 1.1.1.205). Catalysed by IMP dehydrogenase: (RAP-DB) Os03g0780500 (Os03g0780500).
(2) Xanthosine 5'-phosphate => GMP. ATP + Xanthosine 5'-phosphate + Ammonia <=> AMP + Diphosphate + GMP (R01230, EC 6.3.5.2). Catalysed by GMP synthase (glutamine-hydrolysing): (RAP-DB) Os08g0326600 (Os08g0326600). Alternatively: ATP + Xanthosine 5'-phosphate + L-Glutamine + H2O <=> AMP + Diphosphate + GMP + L-Glutamate (R01231, EC 6.3.5.2). Catalysed by GMP synthase (glutamine-hydrolysing): (RAP-DB) Os08g0326600.
(3) GMP <=> GDP. ATP + GMP <=> ADP + GDP (R00332, EC 2.7.4.8). Catalysed by guanylate kinase: (RAP-DB) Os03g0320900 (Os03g0320900), (RAP-DB) Os12g0515600 (Os12g0515600).
(4) GDP <=> GTP. ATP + GDP <=> ADP + GTP (R00330, EC 2.7.4.6). Catalysed by nucleoside-diphosphate kinase: Os05g0595400, Os07g0492000, Os10g0563700, Os12g0548300.

Deoxyribonucleotide biosynthesis, ADP/GDP/CDP/UDP => dATP/dGTP/dCTP/dUTP (module M00053, complete in this genome)
(1) ADP => dADP. dADP + Thioredoxin disulfide + H2O <=> Thioredoxin + ADP (R02017, EC 1.17.4.1). Catalysed by ribonucleoside-diphosphate reductase subunit M1: Os06g0168600; ribonucleoside-diphosphate reductase subunit M2: Os06g0127900.
(2) dADP <=> dATP. ATP + dADP <=> ADP + dATP (R01137, EC 2.7.4.6). Catalysed by nucleoside-diphosphate kinase: Os05g0595400, Os07g0492000, Os10g0563700, Os12g0548300.
(3) New starting compound: GDP => dGDP. dGDP + Thioredoxin disulfide + H2O <=> GDP + Thioredoxin (R02019, EC 1.17.4.1). Catalysed by ribonucleoside-diphosphate reductase subunit M1: Os06g0168600; ribonucleoside-diphosphate reductase subunit M2: Os06g0127900.
(4) dGDP <=> dGTP. ATP + dGDP <=> ADP + dGTP (R01857, EC 2.7.4.6). Catalysed by nucleoside-diphosphate kinase: Os05g0595400, Os07g0492000, Os10g0563700, Os12g0548300.
(5) New starting compound: CDP => dCDP. dCDP + Thioredoxin disulfide + H2O <=> Thioredoxin + CDP (R02024, EC 1.17.4.1). Catalysed by ribonucleoside-diphosphate reductase subunit M1: Os06g0168600; ribonucleoside-diphosphate reductase subunit M2: Os06g0127900.
(6) dCDP => dCTP. ATP + dCDP <=> ADP + dCTP (R02326, EC 2.7.4.6). Catalysed by nucleoside-diphosphate kinase: Os05g0595400, Os07g0492000, Os10g0563700, Os12g0548300.
(7) New starting compound: UDP => dUDP. dUDP + Thioredoxin disulfide + H2O <=> Thioredoxin + UDP (R02018, EC 1.17.4.1). Catalysed by ribonucleoside-diphosphate reductase subunit M1: Os06g0168600; ribonucleoside-diphosphate reductase subunit M2: Os06g0127900.
(8) dUDP => dUTP. ATP + dUDP <=> ADP + dUTP (R02331, EC 2.7.4.6). Catalysed by nucleoside-diphosphate kinase: Os05g0595400, Os07g0492000, Os10g0563700, Os12g0548300.

Adenine ribonucleotide degradation, AMP => Urate (module M00958, partly present)
(1) AMP => IMP. AMP + H2O <=> IMP + Ammonia (R00181, EC 3.5.4.6). Catalysed by AMP deaminase: (RAP-DB) Os07g0693500 (Os07g0693500).
(2) IMP => Inosine. IMP + H2O <=> Inosine + Orthophosphate (R01126, EC 3.1.3.5). Catalysed by 5'/3'-nucleotidase: Os01g0709400, Os07g0204500.
(3) From the substrate of step 1: AMP => Adenosine. AMP + H2O <=> Adenosine + Orthophosphate (R00183, EC 3.1.3.5). Catalysed by 5'/3'-nucleotidase: Os01g0709400, Os07g0204500.
(4) Adenosine => Inosine. Reaction R01560. No gene is listed for this step.
(5) Inosine <=> Hypoxanthine. Reaction R01863. No gene is listed for this step.
(6) Hypoxanthine => Xanthine. Hypoxanthine + NAD+ + H2O <=> Xanthine + NADH + H+ (R01768, EC 1.17.1.4). Catalysed by xanthine dehydrogenase/oxidase: (RAP-DB) Os03g0429800 (Os03g0429800). Alternatively: Hypoxanthine + Oxygen + H2O <=> Xanthine + Hydrogen peroxide (R01769, EC 1.17.3.2). Catalysed by xanthine dehydrogenase/oxidase: (RAP-DB) Os03g0429800.
(7) Xanthine => Urate. Xanthine + NAD+ + H2O <=> Urate + NADH + H+ (R02103, EC 1.17.1.4). Catalysed by xanthine dehydrogenase/oxidase: (RAP-DB) Os03g0429800. Alternatively: Xanthine + H2O + Oxygen <=> Urate + Hydrogen peroxide (R02107, EC 1.17.3.2). Catalysed by xanthine dehydrogenase/oxidase: (RAP-DB) Os03g0429800.

Purine degradation, xanthine => urea (module M00546, partly present)
(1) Xanthine => Urate. Reaction R02103 ((RAP-DB) Os03g0429800), as in step 7 of module M00958. Alternatively: Reaction R02107 ((RAP-DB) Os03g0429800), as in step 7 of module M00958.
(2) Urate => 5-Hydroxyisourate. Urate + Oxygen + H2O <=> 5-Hydroxyisourate + Hydrogen peroxide (R02106, EC 1.7.3.3). Catalysed by urate oxidase: (RAP-DB) Os01g0865100 (Os01g0865100).
(3) 5-Hydroxyisourate => 5-Hydroxy-2-oxo-4-ureido-2,5-dihydro-1H-imidazole-5-carboxylate. 5-Hydroxyisourate + H2O <=> 5-Hydroxy-2-oxo-4-ureido-2,5-dihydro-1H-imidazole-5-carboxylate (R06601, EC 3.5.2.17). Catalysed by 5-hydroxyisourate hydrolase / 2-oxo-4-hydroxy-4-carboxy-5-ureidoimidazoline decarboxylase: (RAP-DB) Os03g0390700 (Os03g0390700).
(4) 5-Hydroxy-2-oxo-4-ureido-2,5-dihydro-1H-imidazole-5-carboxylate => (S)-Allantoin. 5-Hydroxy-2-oxo-4-ureido-2,5-dihydro-1H-imidazole-5-carboxylate <=> (S)-Allantoin + CO2 (R06604, EC 4.1.1.97). Catalysed by 5-hydroxyisourate hydrolase / 2-oxo-4-hydroxy-4-carboxy-5-ureidoimidazoline decarboxylase: (RAP-DB) Os03g0390700.
(5) (S)-Allantoin <=> Allantoate. (S)-Allantoin + H2O <=> Allantoate (R02425, EC 3.5.2.5). Catalysed by allantoinase: (RAP-DB) Os04g0680400 (Os04g0680400).
(6) Allantoate <=> Urea. Reaction R02422. No gene is listed for this step.

Further reactions
  GMP => Guanosine. GMP + H2O <=> Guanosine + Orthophosphate (R01227, EC 3.1.3.5). Catalysed by 5'/3'-nucleotidase: Os01g0709400, Os07g0204500.
  D-Ribose 5-phosphate => 5-Phospho-alpha-D-ribose 1-diphosphate. ATP + D-Ribose 5-phosphate <=> AMP + 5-Phospho-alpha-D-ribose 1-diphosphate (R01049, EC 2.7.6.1). Catalysed by ribose-phosphate pyrophosphokinase: Os02g0127700, Os06g0617800.
  1-(5'-Phosphoribosyl)-5-amino-4-imidazolecarboxamide <=> 5-Amino-4-imidazolecarboxyamide. 1-(5'-Phosphoribosyl)-5-amino-4-imidazolecarboxamide + Diphosphate <=> 5-Amino-4-imidazolecarboxyamide + 5-Phospho-alpha-D-ribose 1-diphosphate (R04378, EC 2.4.2.7). Catalysed by adenine phosphoribosyltransferase: (RAP-DB) Os02g0613900 (Os02g0613900), (RAP-DB) Os04g0504000 (Os04g0504000), (RAP-DB) Os07g0484800 (Os07g0484800), (RAP-DB) Os12g0589100 (Os12g0589100).
  dAMP <=> dADP. ATP + dAMP <=> ADP + dADP (R01547, EC 2.7.4.3). Catalysed by adenylate kinase: (RAP-DB) Os03g0130400, (RAP-DB) Os08g0109300, (RAP-DB) Os08g0118900, (RAP-DB) Os08g0288200, (RAP-DB) Os11g0312400, (RAP-DB) Os12g0236400; adenylate kinase: (RAP-DB) Os07g0412400.
  dAMP <=> Deoxyadenosine. dAMP + H2O <=> Deoxyadenosine + Orthophosphate (R02088, EC 3.1.3.5, 3.1.3.89). Catalysed by 5'/3'-nucleotidase: Os01g0709400, Os07g0204500; 5'-deoxynucleotidase: Os02g0179100.
  Adenine => 8-Hydroxyadenine. Adenine + NAD+ + H2O <=> 8-Hydroxyadenine + NADH + H+ (R12987, EC 1.17.1.4). Catalysed by xanthine dehydrogenase/oxidase: (RAP-DB) Os03g0429800.
  8-Hydroxyadenine => 2,8-Dihydroxyadenine. 8-Hydroxyadenine + NAD+ + H2O <=> 2,8-Dihydroxyadenine + NADH + H+ (R12988, EC 1.17.1.4). Catalysed by xanthine dehydrogenase/oxidase: (RAP-DB) Os03g0429800.
  8-Hydroxyadenine => 2,8-Dihydroxyadenine. 8-Hydroxyadenine + H2O + Oxygen <=> 2,8-Dihydroxyadenine + Hydrogen peroxide (R12990, EC 1.17.3.2). Catalysed by xanthine dehydrogenase/oxidase: (RAP-DB) Os03g0429800.
  Adenine => 8-Hydroxyadenine. Adenine + H2O + Oxygen <=> 8-Hydroxyadenine + Hydrogen peroxide (R12989, EC 1.17.3.2). Catalysed by xanthine dehydrogenase/oxidase: (RAP-DB) Os03g0429800.
  AMP <=> Adenine. AMP + Diphosphate <=> Adenine + 5-Phospho-alpha-D-ribose 1-diphosphate (R00190, EC 2.4.2.7). Catalysed by adenine phosphoribosyltransferase: (RAP-DB) Os02g0613900, (RAP-DB) Os04g0504000, (RAP-DB) Os07g0484800, (RAP-DB) Os12g0589100.
  Adenosine <=> AMP. ATP + Adenosine <=> ADP + AMP (R00185, EC 2.7.1.20). Catalysed by adenosine kinase: (RAP-DB) Os02g0625500 (Os02g0625500), (RAP-DB) Os04g0518000 (Os04g0518000).
  Xanthosine 5'-phosphate => Xanthosine. Xanthosine 5'-phosphate + H2O <=> Xanthosine + Orthophosphate (R02719, EC 3.1.3.5). Catalysed by 5'/3'-nucleotidase: Os01g0709400, Os07g0204500.
  Allantoate => (S)-Ureidoglycine. Allantoate + H2O <=> (S)-Ureidoglycine + Ammonia + CO2 (R02423, EC 3.5.3.9). Catalysed by allantoate deiminase: (RAP-DB) Os06g0665500 (Os06g0665500).
  (S)-Ureidoglycine => (S)-Ureidoglycolate. (S)-Ureidoglycine + H2O <=> (S)-Ureidoglycolate + Ammonia (R05554, EC 3.5.3.26). Catalysed by (S)-ureidoglycine aminohydrolase: (RAP-DB) Os07g0495000 (Os07g0495000).
  (S)-Ureidoglycolate <=> Ammonia + CO2 + Glyoxylate. (S)-Ureidoglycolate + H2O <=> Glyoxylate + 2 Ammonia + CO2 (R00469, EC 3.5.1.116). Catalysed by ureidoglycolate amidohydrolase: (RAP-DB) Os12g0597500 (Os12g0597500).
  ADP => AMP. ADP + H2O <=> AMP + Orthophosphate (R00122, EC 3.6.1.5). Catalysed by apyrase: Os03g0378000, Os08g0436100; apyrase: Os07g0682800, Os11g0125900, Os11g0126400, Os11g0439600, Os11g0440200, Os12g0123500.
  ATP => ADP. ATP + H2O <=> ADP + Orthophosphate (R00086, EC 3.6.1.5). Catalysed by apyrase: Os03g0378000, Os08g0436100; apyrase: Os07g0682800, Os11g0125900, Os11g0126400, Os11g0439600, Os11g0440200, Os12g0123500.
  ATP => AMP. ATP + H2O <=> AMP + Diphosphate (R00087, EC 3.6.1.9). Catalysed by ectonucleotide pyrophosphatase/phosphodiesterase family member 1/3: Os01g0196600.
  Guanosine => Xanthosine. Guanosine + H2O <=> Xanthosine + Ammonia (R02145, EC 3.5.4.15). Catalysed by guanosine deaminase: Os03g0833900, Os07g0245100.
  GDP => GMP. GDP + H2O <=> GMP + Orthophosphate (R00328, EC 3.6.1.5). Catalysed by apyrase: Os03g0378000, Os08g0436100; apyrase: Os07g0682800, Os11g0125900, Os11g0126400, Os11g0439600, Os11g0440200, Os12g0123500.
  dGTP => dGMP. dGTP + H2O <=> dGMP + Diphosphate (R01855, EC 3.6.1.-). Catalysed by XTP/dITP diphosphohydrolase: (RAP-DB) Os10g0457500 (Os10g0457500).
  dGMP <=> Deoxyguanosine. dGMP + H2O <=> Deoxyguanosine + Orthophosphate (R01968, EC 3.1.3.5, 3.1.3.89). Catalysed by 5'/3'-nucleotidase: Os01g0709400, Os07g0204500; 5'-deoxynucleotidase: Os02g0179100.
  dGMP <=> dGDP. ATP + dGMP <=> ADP + dGDP (R02090, EC 2.7.4.8). Catalysed by guanylate kinase: (RAP-DB) Os03g0320900, (RAP-DB) Os12g0515600.
  N6-Succino-2-amino-2'-deoxyadenylate => dZMP. N6-Succino-2-amino-2'-deoxyadenylate <=> dZMP + Fumarate (R12851, EC 4.3.2.2). Catalysed by adenylosuccinate lyase: (RAP-DB) Os03g0313600.
  dZMP => dZDP. dZMP + ATP <=> dZDP + ADP (R12852, EC 2.7.4.8). Catalysed by guanylate kinase: (RAP-DB) Os03g0320900, (RAP-DB) Os12g0515600.
  dZDP => dZTP. dZDP + ATP <=> dZTP + ADP (R12853, EC 2.7.4.6). Catalysed by nucleoside-diphosphate kinase: Os05g0595400, Os07g0492000, Os10g0563700, Os12g0548300.
  GTP => GDP. GTP + H2O <=> GDP + Orthophosphate (R00335, EC 3.6.1.5). Catalysed by apyrase: Os03g0378000, Os08g0436100; apyrase: Os07g0682800, Os11g0125900, Os11g0126400, Os11g0439600, Os11g0440200, Os12g0123500.
  GTP => GMP. GTP + H2O <=> GMP + Diphosphate (R00426, EC 3.6.1.9). Catalysed by ectonucleotide pyrophosphatase/phosphodiesterase family member 1/3: Os01g0196600.
  GTP => Guanosine 3'-diphosphate 5'-triphosphate. ATP + GTP <=> AMP + Guanosine 3'-diphosphate 5'-triphosphate (R00429, EC 2.7.6.5). Catalysed by GTP pyrophosphokinase: (RAP-DB) Os03g0340900 (Os03g0340900), (RAP-DB) Os05g0161200 (Os05g0161200), (RAP-DB) Os05g0161500 (Os05g0161500), (RAP-DB) Os05g0161800 (Os05g0161800), (RAP-DB) Os08g0457600 (Os08g0457600), (RAP-DB) Os09g0442600 (Os09g0442600).
  GTP => 3',5'-Cyclic GMP. GTP <=> 3',5'-Cyclic GMP + Diphosphate (R00434, EC 4.6.1.2). Catalysed by phytosulfokine receptor 1: (RAP-DB) Os02g0629400 (Os02g0629400), (RAP-DB) Os04g0672100 (Os04g0672100); leucine-rich repeat receptor-like protein kinase PEPR: Os08g0446200, Os10g0155733.
  P1,P3-Bis(5'-adenosyl) triphosphate => ADP. P1,P3-Bis(5'-adenosyl) triphosphate + H2O <=> ADP + AMP (R00187, EC 3.6.1.29). Catalysed by bis(5'-adenosyl)-triphosphatase: (RAP-DB) Os11g0120600 (Os11g0120600), (RAP-DB) Os12g0120400 (Os12g0120400).
  ITP => IDP. ITP + H2O <=> IDP + Orthophosphate (R00719, EC 3.6.1.5). Catalysed by apyrase: Os03g0378000, Os08g0436100; apyrase: Os07g0682800, Os11g0125900, Os11g0126400, Os11g0439600, Os11g0440200, Os12g0123500.
  IDP <=> ITP. ATP + IDP <=> ADP + ITP (R00722, EC 2.7.4.6). Catalysed by nucleoside-diphosphate kinase: Os05g0595400, Os07g0492000, Os10g0563700, Os12g0548300.
  ITP => IMP. ITP + H2O <=> IMP + Diphosphate (R00720, EC 3.6.1.66). Catalysed by XTP/dITP diphosphohydrolase: (RAP-DB) Os10g0457500.
  IDP => IMP. IDP + H2O <=> IMP + Orthophosphate (R00961, EC 3.6.1.5). Catalysed by apyrase: Os03g0378000, Os08g0436100; apyrase: Os07g0682800, Os11g0125900, Os11g0126400, Os11g0439600, Os11g0440200, Os12g0123500.
  ADP-ribose => D-Ribose 5-phosphate. ADP-ribose + H2O <=> AMP + D-Ribose 5-phosphate (R01054, EC 3.6.1.13, 3.6.1.53). Catalysed by manganese-dependent ADP-ribose/CDP-alcohol diphosphatase: (RAP-DB) Os07g0688000 (Os07g0688000), (RAP-DB) Os08g0557200 (Os08g0557200); ADP-ribose/FAD diphosphatase: (RAP-DB) Os09g0553300 (Os09g0553300); ADP-ribose/NAD+ diphosphatase: Os06g0634300.
  ADP-ribose => alpha-D-Ribose 1-phosphate. ADP-ribose + H2O <=> alpha-D-Ribose 1-phosphate + AMP (R01885, EC 3.6.1.21). Catalysed by ADP-sugar diphosphatase: (RAP-DB) Os06g0129700 (Os06g0129700).
  alpha-D-Ribose 1-phosphate <=> D-Ribose 5-phosphate (R01057, EC 5.4.2.2). Catalysed by phosphoglucomutase: Os03g0712700, Os10g0189100.
  XTP => Xanthosine 5'-phosphate. XTP + H2O <=> Xanthosine 5'-phosphate + Diphosphate (R02720, EC 3.6.1.66). Catalysed by XTP/dITP diphosphohydrolase: (RAP-DB) Os10g0457500.
  dIDP <=> dITP. ATP + dIDP <=> ADP + dITP (R03530, EC 2.7.4.6). Catalysed by nucleoside-diphosphate kinase: Os05g0595400, Os07g0492000, Os10g0563700, Os12g0548300.
  dITP => 2'-Deoxyinosine 5'-phosphate. dITP + H2O <=> 2'-Deoxyinosine 5'-phosphate + Diphosphate (R03531, EC 3.6.1.66). Catalysed by XTP/dITP diphosphohydrolase: (RAP-DB) Os10g0457500.
  3'-AMP => Adenosine. 3'-AMP + H2O <=> Adenosine + Orthophosphate (R01562, EC 3.1.3.6). Catalysed by 5'/3'-nucleotidase: Os01g0709400, Os07g0204500.
  Guanosine 3'-phosphate => Guanosine. Guanosine 3'-phosphate + H2O <=> Guanosine + Orthophosphate (R02148, EC 3.1.3.6). Catalysed by 5'/3'-nucleotidase: Os01g0709400, Os07g0204500.
  Sulfate => Adenylyl sulfate. ATP + Sulfate <=> Diphosphate + Adenylyl sulfate (R00529, EC 2.7.7.4). Catalysed by 3'-phosphoadenosine 5'-phosphosulfate synthase: (RAP-DB) Os03g0743900 (Os03g0743900).
  Adenylyl sulfate => 3'-Phosphoadenylyl sulfate. ATP + Adenylyl sulfate <=> ADP + 3'-Phosphoadenylyl sulfate (R00509, EC 2.7.1.25). Catalysed by adenylylsulfate kinase: (RAP-DB) Os07g0573100 (Os07g0573100), (RAP-DB) Os11g0634800 (Os11g0634800); 3'-phosphoadenosine 5'-phosphosulfate synthase: (RAP-DB) Os03g0743900.

Compounds on the reference map, across all species
ATP; ADP; CO2; Ammonia; AMP; GDP; Glycine; DNA; GTP; RNA; Glyoxylate; 3'-Phosphoadenylyl sulfate; Adenosine 3',5'-bisphosphate; Sulfate; L-Glutamine; ITP; Urea; IDP; D-Ribose 5-phosphate; 5-Phospho-alpha-D-ribose 1-diphosphate; IMP; dATP; GMP; Adenine; Carbamoyl phosphate; dADP; Oxalate; Adenosine; Adenylyl sulfate; Guanine; Hypoxanthine; dGTP; HCO3-; Inosine; ADP-ribose; Deoxyguanosine; dAMP; dGDP; dGMP; Urate; Xanthine; Guanosine; Allantoate; Deoxyadenosine; 3',5'-Cyclic AMP; (S)-Ureidoglycolate; alpha-D-Ribose 1-phosphate; Xanthosine 5'-phosphate; XTP; Oxalureate; 3',5'-Cyclic GMP; Guanosine 3',5'-bis(diphosphate); P1,P4-Bis(5'-adenosyl)tetraphosphate; P1,P4-Bis(5'-guanosyl) tetraphosphate; dIDP; dITP; 3'-AMP; Oxamate; Xanthosine; (S)-Ureidoglycine; (R)(-)-Allantoin; (S)-Allantoin; 2',3'-Cyclic AMP; N-Formiminoglycine; 5-Phosphoribosylamine; Aminoimidazole ribotide; Adenosine tetraphosphate; Inosine 5'-tetraphosphate; N6-(1,2-Dicarboxyethyl)-AMP; 5'-Phosphoribosylglycinamide; 5-Amino-4-imidazolecarboxyamide; 5'-Phosphoribosyl-N-formylglycinamide; P1,P4-Bis(5'-xanthosyl) tetraphosphate; Guanosine 3'-diphosphate 5'-triphosphate; 2-(Formamido)-N1-(5'-phosphoribosyl)acetamidine; 1-(5'-Phosphoribosyl)-5-amino-4-imidazolecarboxamide; 1-(5'-Phosphoribosyl)-5-formamido-4-imidazolecarboxamide; 1-(5-Phospho-D-ribosyl)-5-amino-4-imidazolecarboxylate; 1-(5'-Phosphoribosyl)-5-amino-4-(N-succinocarboxamide)-imidazole; 5-Aminoimidazole; Deoxyinosine; Urate-3-ribonucleoside; 5-Ureido-4-imidazole carboxylate; 5-Amino-4-imidazole carboxylate; Acetyl adenylate; Guanosine 3'-phosphate; 2',3'-Cyclic GMP; Imidazolone; 2'-Deoxyinosine 5'-phosphate; P1,P3-Bis(5'-adenosyl) triphosphate; 5'-Benzoylphosphoadenosine; 5'-Butyrylphosphoinosine; 5-Hydroxyisourate; 5-Hydroxy-2-oxo-4-ureido-2,5-dihydro-1H-imidazole-5-carboxylate; 5-Carboxyamino-1-(5-phospho-D-ribosyl)imidazole; N6-Succino-2-amino-2'-deoxyadenylate; dZMP; dZDP; dZTP; 8-Hydroxyadenine; 2,8-Dihydroxyadenine

Modules complete in this genome
  De novo purine biosynthesis, PRPP + glutamine => IMP (M00048)
  Adenine ribonucleotide biosynthesis, IMP => ADP,ATP (M00049)
  Guanine ribonucleotide biosynthesis, IMP => GDP,GTP (M00050)
  Deoxyribonucleotide biosynthesis, ADP/GDP/CDP/UDP => dATP/dGTP/dCTP/dUTP (M00053)
  PRPP biosynthesis, ribose-5P => PRPP (M00005)

Related pathways
  Pentose phosphate pathway; Arginine biosynthesis; Alanine, aspartate and glutamate metabolism; Glycine, serine and threonine metabolism; Histidine metabolism; Glyoxylate and dicarboxylate metabolism; Thiamine metabolism; Riboflavin metabolism; Folate biosynthesis

References
  Cusa E et al. Genetic analysis of a chromosomal region containing genes required for assimilation of allantoin nitrogen and linked glyoxylate metabolism in Escherichia coli. J Bacteriol 181:7479-84 (1999) doi:10.1128/JB.181.24.7479-7484.1999
  Xi H et al. Purine catabolism in Escherichia coli and function of xanthine dehydrogenase in purine salvage. J Bacteriol 182:5332-41 (2000) doi:10.1128/JB.182.19.5332-5341.2000
